One subsystem of Novosphingobium aricivorans DSM 12444 (complicatedZ/CGP), a genome-scale metabolic model of Novosphingobium aromaticivorans DSM 12444: 7 reactions and 5 genes.

1. N-acetylglutamate synthase, EC 2.3.1.1
   Acetyl-CoA + L-glutamate -> N-acetyl-L-glutamate(2-) + Coenzyme A + proton  (cytosol)
   Genes: SARO_RS10020

2. Acetylornithine deacetylase, reversible, EC 3.5.1.14, 3.5.1.16
   N(2)-acetyl-L-ornithine + Water <-> Acetate + Ornithine  (cytosol)
   Genes: SARO_RS02900

3. ornithine carbamoyltransferase, EC 2.1.3.3
   Carbamoyl phosphate + Ornithine <-> L-citrulline + proton + hydrogenphosphate  (cytosol)
   Genes: SARO_RS15950

4. Ornithine Decarboxylase, EC 4.1.1.17
   proton + Ornithine -> Carbon dioxide + Putrescine  (cytosol)

5. Spermidine Synthase, EC 2.5.1.16
   S-Adenosylmethioninamine + Putrescine -> 5-Methylthioadenosine + proton + Spermidine  (cytosol)
   Genes: SARO_RS15630

6. N-acetyl-g-glutamyl-phosphate reductase, EC 1.2.1.38
   2-acetamido-5-oxopentanoate + Nicotinamide adenine dinucleotide phosphate + hydrogenphosphate <-> N-acetyl-L-gamma-glutamyl phosphate(3-) + proton + Nicotinamide adenine dinucleotide phosphate - reduced  (cytosol)
   Genes: SARO_RS05555

7. L-Glutamate 5-Semialdehyde Dehydratase (Spontaneous)
   L-Glutamate 5-semialdehyde -> 1-Pyrroline-5-carboxylate + Water + proton  (cytosol)

Genes: SARO_RS10020, SARO_RS02900, SARO_RS05555, SARO_RS15950, SARO_RS15630

Subsystem: Urea cycle